One subsystem of EMBL GEMs Prevotella maculosa DSM 19339 JCM 15638, a genome-scale metabolic model of Prevotella maculosa DSM 19339 JCM 15638: 66 reactions and 2 genes.
The model file names no subsystems; reactions are grouped by the subsystem or pathway that their identifiers have in BiGG, VMH, KEGG or MetaCyc, so a group may be only a fragment of its pathway.

1. 23cAMP transport via diffusion (extracellular to periplasm)
   2',3'-Cyclic AMP [extracellular space] ⇌ 2',3'-Cyclic AMP [periplasm]

2. 23cCMP transport via diffusion (extracellular to periplasm)
   2',3'-Cyclic CMP [extracellular space] ⇌ 2',3'-Cyclic CMP [periplasm]

3. 23cGMP transport via diffusion (extracellular to periplasm)
   2',3'-Cyclic GMP [extracellular space] ⇌ 2',3'-Cyclic GMP [periplasm]

4. 23cUMP transport via diffusion (extracellular to periplasm)
   2',3'-Cyclic UMP [extracellular space] ⇌ 2',3'-Cyclic UMP [periplasm]

5. LalaDgluMdap (tripeptide) transport via diffusion (extracellular to periplasm)
   L-alanine-D-glutamate-meso-2,6-diaminoheptanedioate [extracellular space] ⇌ L-alanine-D-glutamate-meso-2,6-diaminoheptanedioate [periplasm]

6. LalaDgluMdapDala (pentapeptide) transport via diffusion (extracellular to periplasm)
   L-alanine-D-glutamate-meso-2,6-diaminoheptanedioate-D-alanine [extracellular space] ⇌ L-alanine-D-glutamate-meso-2,6-diaminoheptanedioate-D-alanine [periplasm]

7. N-acetylmuramate transport via diffusion (extracellular to periplasm)
   N-Acetylmuramate [extracellular space] → N-Acetylmuramate [periplasm]

8. Acetate transport via diffusion (extracellular to periplasm)
   Acetate [extracellular space] ⇌ Acetate [periplasm]
   Genes: WP_025830407.1

9. D-alanyl-D-alanine (DalaDala) transport via diffusion (extracellular to periplasm)
   D-Alanyl-D-alanine [extracellular space] ⇌ D-Alanyl-D-alanine [periplasm]

10. GlcNAc-anhMurNAc transport via diffusion (extracellular to periplasm)
   N-Acetyl-D-glucosamine(anhydrous)N-Acetylmuramic acid [extracellular space] ⇌ N-Acetyl-D-glucosamine(anhydrous)N-Acetylmuramic acid [periplasm]

11. L-asparagine transport via diffusion (extracellular to periplasm)
   L-Asparagine [extracellular space] ⇌ L-Asparagine [periplasm]

12. Butyrate transport via diffusion (extracellular to periplasm)
   Butyrate (n-C4:0) [extracellular space] ⇌ Butyrate (n-C4:0) [periplasm]
   Genes: WP_025830407.1

13. Calcium (Ca+2) transport via diffusion (extracellular to periplasm), EC 3.6.3.8
   Calcium [extracellular space] ⇌ Calcium [periplasm]
   Genes: WP_025830407.1

14. Cadmium (Cd+2) transport via diffusion (extracellular to periplasm)
   Cadmium [extracellular space] ⇌ Cadmium [periplasm]
   Genes: WP_025830407.1

15. Chloride (Cl-1) transport via diffusion (extracellular to periplasm)
   Chloride [extracellular space] ⇌ Chloride [periplasm]
   Genes: WP_025830407.1

16. CO2 transport via diffusion (extracellular to periplasm)
   CO2 [extracellular space] ⇌ CO2 [periplasm]
   Genes: WP_025830407.1

17. Cobalt (Co+2) transport via diffusion (extracellular to periplasm)
   Co2+ [extracellular space] ⇌ Co2+ [periplasm]
   Genes: WP_025830407.1

18. Copper (Cu+2) transport via diffusion (extracellular to periplasm)
   Cu2+ [extracellular space] ⇌ Cu2+ [periplasm]
   Genes: WP_025830407.1

19. L-cysteine transport via diffusion (extracellular to periplasm)
   L-Cysteine [extracellular space] ⇌ L-Cysteine [periplasm]

20. D-Alanine transport via diffusion (extracellular to periplasm)
   D-Alanine [extracellular space] ⇌ D-Alanine [periplasm]

21. DAMP transport via diffusion (extracellular to periplasm)
   DAMP [extracellular space] ⇌ DAMP [periplasm]

22. Decanoate transport via diffusion (extracellular to periplasm)
   Decanoate (n-C10:0) [extracellular space] ⇌ Decanoate (n-C10:0) [periplasm]

23. DCMP transport via diffusion (extracellular to periplasm)
   DCMP [extracellular space] ⇌ DCMP [periplasm]

24. DGMP transport via diffusion (extracellular to periplasm)
   DGMP [extracellular space] ⇌ DGMP [periplasm]

25. DIMP transport via diffusion (extracellular to periplasm)
   DIMP [extracellular space] ⇌ DIMP [periplasm]

26. DUMP transport via diffusion (extracellular to periplasm)
   DUMP [extracellular space] ⇌ DUMP [periplasm]

27. Ethanol transport via diffusion (extracellular to periplasm)
   Ethanol [extracellular space] ⇌ Ethanol [periplasm]
   Genes: WP_025830407.1

28. Iron (II) transport via diffusion (extracellular to periplasm)
   Fe2+ [extracellular space] ⇌ Fe2+ [periplasm]
   Genes: WP_025830407.1

29. Iron (III) transport via diffusion (extracellular to periplasm)
   Fe3+ [extracellular space] ⇌ Fe3+ [periplasm]
   Genes: WP_025830407.1

30. Formate transport via diffusion (extracellular to periplasm)
   Formate [extracellular space] ⇌ Formate [periplasm]
   Genes: WP_025830407.1

31. L-fucose transport via diffusion (extracellular to periplasm)
   L-Fucose [extracellular space] ⇌ L-Fucose [periplasm]

32. Glycero-3-phosphoethanolamine transport via diffusion (extracellular to periplasm)
   Sn-Glycero-3-phosphoethanolamine [extracellular space] ⇌ Sn-Glycero-3-phosphoethanolamine [periplasm]

33. Beta D-galactose transport via diffusion (extracellular to periplasm)
   Beta D-Galactose [extracellular space] ⇌ Beta D-Galactose [periplasm]

34. D-galactose transport via diffusion (extracellular to periplasm)
   D-Galactose [extracellular space] ⇌ D-Galactose [periplasm]

35. D-galacturonate transport via diffusion (extracellular to periplasm)
   D-Galacturonate [extracellular space] ⇌ D-Galacturonate [periplasm]
   Genes: WP_025830407.1

36. Glucose transport via diffusion (extracellular to periplasm)
   D-Glucose [extracellular space] ⇌ D-Glucose [periplasm]

37. D-glucuronat transport via diffusion (extracellular to periplasm)
   D-Glucuronate [extracellular space] ⇌ D-Glucuronate [periplasm]
   Genes: WP_025830407.1

38. L-glutamine transport via diffusion (extracellular to periplasm)
   L-Glutamine [extracellular space] ⇌ L-Glutamine [periplasm]

39. Glycerol transport via diffusion (extracellular to periplasm)
   Glycerol [extracellular space] ⇌ Glycerol [periplasm]
   Genes: WP_025830407.1

40. H2O transport via diffusion (extracellular to periplasm)
   H2O [extracellular space] ⇌ H2O [periplasm]
   Genes: WP_025830300.1 or WP_025830407.1 (can also be spontaneous)

41. Hydrogen transport via diffusion (extracellular to periplasm)
   H2 [extracellular space] ⇌ H2 [periplasm]
   Genes: WP_025830407.1

42. Proton transport via diffusion (extracellular to periplasm)
   H+ [extracellular space] ⇌ H+ [periplasm]
   Genes: WP_025830407.1

43. Hypoxanthine transport via diffusion (extracellular to periplasm)
   Hypoxanthine [extracellular space] ⇌ Hypoxanthine [periplasm]
   Genes: WP_025830407.1

44. Inositol transport via diffusion (extracellular to periplasm)
   Myo-Inositol [extracellular space] ⇌ Myo-Inositol [periplasm]

45. Potassium transport via diffusion (extracellular to periplasm)
   Potassium [extracellular space] ⇌ Potassium [periplasm]
   Genes: WP_025830407.1

46. L-alanyl-L-glutamate transport via diffusion (extracellular to periplasm)
   L-alanine-L-glutamate [extracellular space] ⇌ L-alanine-L-glutamate [periplasm]

47. Lactose transport via diffusion (extracellular to periplasm)
   Lactose [extracellular space] ⇌ Lactose [periplasm]

48. L-leucine transport via diffusion (extracellular to periplasm)
   L-Leucine [extracellular space] ⇌ L-Leucine [periplasm]
   Genes: WP_025830407.1

49. L-Lyxose transport via diffusion (extracellular to periplasm)
   L-Lyxose [extracellular space] ⇌ L-Lyxose [periplasm]

50. Methanol transport via diffusion (extracellular to periplasm)
   Methanol [extracellular space] ⇌ Methanol [periplasm]
   Genes: WP_025830407.1

51. Magnesium (Mg+2) transport via diffusion (extracellular to periplasm)
   Magnesium [extracellular space] ⇌ Magnesium [periplasm]
   Genes: WP_025830407.1

52. Sodium transport via diffusion (extracellular to periplasm)
   Sodium [extracellular space] ⇌ Sodium [periplasm]
   Genes: WP_025830407.1

53. Ammonia transport via diffusion (extracellular to periplasm)
   Ammonium [extracellular space] ⇌ Ammonium [periplasm]
   Genes: WP_025830407.1 (can also be spontaneous)

54. Nickel transport via diffusion (extracellular to periplasm)
   Nickel [extracellular space] ⇌ Nickel [periplasm]
   Genes: WP_025830407.1

55. Nitrite transport via diffusion (extracellular to periplasm)
   Nitrite [extracellular space] ⇌ Nitrite [periplasm]
   Genes: WP_025830407.1

56. Nitrate transport via diffusion (extracellular to periplasm)
   Nitrate [extracellular space] ⇌ Nitrate [periplasm]
   Genes: WP_025830407.1

57. Phosphate transport via diffusion (extracellular to periplasm)
   Phosphate [extracellular space] ⇌ Phosphate [periplasm]
   Genes: WP_025830407.1

58. Propionate transport via diffusion
   Propionate (n-C3:0) [extracellular space] ⇌ Propionate (n-C3:0) [periplasm]
   Genes: WP_025830407.1

59. L-Prolinylglycine transport via diffusion (extracellular to periplasm)
   L-Prolinylglycine [extracellular space] ⇌ L-Prolinylglycine [periplasm]

60. Pyruvate transport via diffusion (extracellular to periplasm)
   Pyruvate [extracellular space] ⇌ Pyruvate [periplasm]
   Genes: WP_025830407.1

61. Sulfate transport via diffusion (extracellular to periplasm)
   Sulfate [extracellular space] ⇌ Sulfate [periplasm]
   Genes: WP_025830407.1

62. D-tartrate transport via diffusion (extracellular to periplasm)
   D-tartrate [extracellular space] ⇌ D-tartrate [periplasm]

63. Trehalose transport via diffusion (extracellular to periplasm)
   Trehalose [extracellular space] ⇌ Trehalose [periplasm]

64. UMP transport via diffusion (extracellular to periplasm)
   UMP [extracellular space] ⇌ UMP [periplasm]

65. L-valine transport via diffusion (extracellular to periplasm)
   L-Valine [extracellular space] ⇌ L-Valine [periplasm]
   Genes: WP_025830407.1

66. Zinc (Zn+2) transport via diffusion (extracellular to periplasm)
   Zinc [extracellular space] ⇌ Zinc [periplasm]
   Genes: WP_025830407.1

Subsystem: Transport, Outer Membrane Porin